Citrate cycle (TCA cycle) in Corynebacterium ulcerans 809
Subsystem of Path2Models BMID000000142698, a genome-scale metabolic model of Corynebacterium ulcerans 809. It holds 23 reactions and 20 genes.
The model assigns no subsystems; reactions are grouped by the KEGG pathway of their KEGG reaction, so a group may be only a fragment of its pathway. Arrows are two-way because the pipeline did not curate directions.

1. oxalosuccinate carboxy-lyase (2-oxoglutarate-forming), EC 1.1.1.41, 1.1.1.42, 4.1.1.-
   H(+) + oxalatosuccinate(3-) <=> CO(2) + 2-oxoglutarate  (intracellular)
   Genes: CULC809_RS02595 [CULC809_00504]

2. Isocitrate:NAD+ oxidoreductase (decarboxylating), EC 1.1.1.286, 1.1.1.41
   NAD(+) + isocitrate(3-) <=> NADH(2-) + CO(2) + 2-oxoglutarate  (intracellular)
   Genes: CULC809_RS02595 [CULC809_00504]

3. 2-oxoglutarate:ferredoxin oxidoreductase (decarboxylating), EC 1.2.7.3
   2 H(+) + CO(2) + 2 reduced ferredoxin + succinyl-CoA(5-) <=> CoA + 2 oxidized ferredoxin + 2-oxoglutarate  (intracellular)
   Genes: lpdA [CULC809_00283] or CULC809_RS02680 [CULC809_00521] or sucB [CULC809_01538]

4. R00621, EC 1.2.4.2
   2 H(+) + 2-oxoglutarate + Thiamine diphosphate <=> CO(2) + 3-Carboxy-1-hydroxypropyl-ThPP  (intracellular)
   Genes: lpdA [CULC809_00283] or CULC809_RS02680 [CULC809_00521] or sucB [CULC809_01538]

5. R03316, EC 1.2.4.2
   [Dihydrolipoyllysine-residue succinyltransferase] S-succinyldihydrolipoyllysine + Thiamine diphosphate <=> 3-Carboxy-1-hydroxypropyl-ThPP + Enzyme N6-(lipoyl)lysine  (intracellular)
   Genes: lpdA [CULC809_00283] or CULC809_RS02680 [CULC809_00521] or sucB [CULC809_01538]

6. R03270, EC 1.2.4.1
   H(+) + [Dihydrolipoyllysine-residue acetyltransferase] S-acetyldihydrolipoyllysine + Thiamine diphosphate <=> 2-Hydroxyethyl-ThPP + Enzyme N6-(lipoyl)lysine  (intracellular)
   Genes: aceE [CULC809_01582] or lpdA [CULC809_00283] or CULC809_RS02680 [CULC809_00521]

7. pyruvate:thiamin diphosphate acetaldehydetransferase (decarboxylating), EC 1.2.4.1, 2.2.1.6, 4.1.1.1
   H(+) + H(+) + pyruvate + Thiamine diphosphate <=> CO(2) + 2-Hydroxyethyl-ThPP  (intracellular)
   Genes: aceE [CULC809_01582] or CULC809_RS04795 [CULC809_00937] or ilvN [CULC809_00938] or lpdA [CULC809_00283] or CULC809_RS02680 [CULC809_00521]

8. GTP:oxaloacetate carboxy-lyase (adding GTP;phosphoenolpyruvate-forming), EC 4.1.1.32
   H(+) + oxaloacetate + GTP <=> CO(2) + GDP(2-) + phosphoenolpyruvate  (intracellular)
   Genes: CULC809_RS10385 [CULC809_02025] or ppc [CULC809_01206]

9. ITP:oxaloacetate carboxy-lyase (adding ITP; phosphoenolpyruvate-forming), EC 4.1.1.32, 4.1.1.49
   H(+) + CO(2) + phosphoenolpyruvate + IDP <=> ITP(3-) + oxaloacetate  (intracellular)
   Genes: CULC809_RS10385 [CULC809_02025] or ppc [CULC809_01206]

10. acetyl-CoA:oxaloacetate C-acetyltransferase (thioester-hydrolysing), EC 2.3.3.1, 2.3.3.3, 4.1.3.7
   H2O + acetyl-CoA(4-) + oxaloacetate <=> H(+) + CoA + citrate  (intracellular)
   Genes: CULC809_RS03325 [CULC809_00649] or CULC809_RS03570 [CULC809_00694]

11. citrate hydro-lyase (cis-aconitate-forming), EC 4.2.1.3, 4.2.1.4
   H2O + cis-aconitate(3-) <=> citrate  (intracellular)
   Genes: can [CULC809_01135]

12. acetyl-CoA:oxaloacetate C-acetyltransferase [(pro-S)-carboxymethyl-forming, ADP-phosphorylating], EC 2.3.3.8, 4.1.3.6
   CoA + citrate + ATP <=> acetyl-CoA(4-) + oxaloacetate + ADP + phosphate  (intracellular)
   Genes: CULC809_RS03325 [CULC809_00649] or CULC809_RS03570 [CULC809_00694]

13. pyruvate:ferredoxin 2-oxidoreductase (CoA-acetylating), EC 1.2.7.-, 1.2.7.1
   H(+) + CO(2) + reduced ferredoxin + acetyl-CoA(4-) <=> CoA + oxidized ferredoxin + pyruvate  (intracellular)
   Genes: lpdA [CULC809_00283] or CULC809_RS01535 [CULC809_00295] or CULC809_RS02680 [CULC809_00521] or aceE [CULC809_01582]

14. Pyruvate:carbon-dioxide ligase (ADP-forming), EC 6.4.1.1
   pyruvate + ATP + bicarbonate <=> H(+) + oxaloacetate + ADP + phosphate  (intracellular)
   Genes: CULC809_RS02685 [CULC809_00522] or CULC809_RS03135 [CULC809_00611]

15. (S)-malate:NAD+ oxidoreductase, EC 1.1.1.299, 1.1.1.37, 1.1.1.38
   H(+) + NADH(2-) + oxaloacetate <=> NAD(+) + (S)-malate  (intracellular)
   Genes: CULC809_RS08580 [CULC809_01675]

16. (S)-malate hydro-lyase (fumarate-forming), EC 4.2.1.2
   H2O + fumarate(2-) <=> (S)-malate  (intracellular)
   Genes: CULC809_RS04015 [CULC809_00781]

17. enzyme N6-(dihydrolipoyl)lysine:NAD+ oxidoreductase, EC 1.8.1.4
   H(+) + NADH(2-) + Enzyme N6-(lipoyl)lysine <=> dihydrolipoylprotein + NAD(+)  (intracellular)
   Genes: lpdA [CULC809_00283] or CULC809_RS02680 [CULC809_00521] or sucB [CULC809_01538] or aceE [CULC809_01582]

18. succinyl-CoA:enzyme N6-(dihydrolipoyl)lysine S-succinyltransferase, EC 2.3.1.61
   dihydrolipoylprotein + succinyl-CoA(5-) <=> CoA + [Dihydrolipoyllysine-residue succinyltransferase] S-succinyldihydrolipoyllysine  (intracellular)
   Genes: sucB [CULC809_01538] or lpdA [CULC809_00283] or CULC809_RS02680 [CULC809_00521]

19. acetyl-CoA:enzyme N6-(dihydrolipoyl)lysine S-acetyltransferase, EC 2.3.1.12
   dihydrolipoylprotein + acetyl-CoA(4-) <=> CoA + [Dihydrolipoyllysine-residue acetyltransferase] S-acetyldihydrolipoyllysine  (intracellular)
   Genes: lpdA [CULC809_00283] or CULC809_RS02680 [CULC809_00521] or aceE [CULC809_01582]

20. ATP:oxaloacetate carboxy-lyase (transphosphorylating;phosphoenolpyruvate-forming), EC 4.1.1.49
   CO(2) + ADP + phosphoenolpyruvate <=> ATP + oxaloacetate  (intracellular)
   Genes: ppc [CULC809_01206] or CULC809_RS10385 [CULC809_02025]

21. Isocitrate:NADP+ oxidoreductase, EC 1.1.1.42
   H(+) + oxalatosuccinate(3-) + NADPH <=> NADP(+) + isocitrate(3-)  (intracellular)
   Genes: CULC809_RS02595 [CULC809_00504]

22. isocitrate hydro-lyase (cis-aconitate-forming), EC 4.2.1.3
   H2O + cis-aconitate(3-) <=> isocitrate(3-)  (intracellular)
   Genes: can [CULC809_01135]

23. Succinate:ubiquinone oxidoreductase, EC 1.3.5.1
   succinate(2-) + Ubiquinone <=> Ubiquinol + fumarate(2-)  (intracellular)
   Genes: CULC809_RS01485 [CULC809_00285] or CULC809_RS01490 [CULC809_00286] or CULC809_RS01495 [CULC809_00287]